Pathway: Quorum sensing - Helicobacter pylori B8
KEGG pathway hpl02024
Organism: Helicobacter pylori B8 (Prokaryotes > Bacteria > Campylobacterota > Helicobacter)
Derived from the reference map by orthology, which does not show that the pathway is active here.
Class: Cellular Processes > Cellular community - prokaryotes

Quorum sensing (QS) is a regulatory system that allows bacteria to share information about cell density and adjust gene expression accordingly. All QS bacteria produce and release chemical signal molecules called autoinducers (AIs) that increase in concentration as a function of cell density. The most commonly studied AIs belong to one of the following three categories: acylated homoserine lactones, also referred to as AI-1, used by Gram-negative bacteria; peptide signals, used by Gram-positive bacteria; and AI-2, used by both Gram-negative and Gram-positive bacteria. QS can be divided into at least 4 steps: production of AIs by the bacterial cell; release of AIs, either actively or passively, into the surrounding environment; recognition of AIs by specific receptors; and leading to changes in gene regulation once they exceed a threshold concentration. The processes controlled by QS include virulence, competence, conjugation, antibiotic production, motility, sporulation, and biofilm formation.

## Interactions and regulation (reference wiring, genes placed by orthology)
* luxS is linked to R-THMF (relation type not given).

## Genes
* luxS (HPB8_1460): S-ribosylhomocysteine lyase [K07173; EC 4.4.1.21]
* trpE (HPB8_198): anthranilate synthase component I [K01657; EC 4.1.3.27]
* trpG (HPB8_199): anthranilate synthase component II [K01658; EC 4.1.3.27]
* aroF (HPB8_1431): 3-deoxy-7-phosphoheptulonate synthase [K01626; EC 2.5.1.54]
* ribA (HPB8_1010): GTP cyclohydrolase II [K01497; EC 3.5.4.25]
* ribG (HPB8_24): Riboflavin biosynthesis protein (RibG) [K11752; EC 3.5.4.26, 1.1.1.193]
* oxaA (HPB8_86): preprotein translocase YidC subunit [K03217]
* secE (HPB8_287): preprotein translocase subunit SecE [K03073]
* secG (HPB8_225): preprotein translocase SecG subunit [K03075]
* secY (HPB8_179): preprotein translocase SecY subunit [K03076]
* yajC (HPB8_1679): preprotein translocase YajC subunit [K03210]
* secA (HPB8_994): preprotein translocase SecA subunit [K03070; EC 7.4.2.8]
* ftsY (HPB8_970): signal recognition particle receptor [K03110]
* ffh (HPB8_349): signal recognition particle, subunit SRP54 [K03106; EC 3.6.5.4]
